Pentose phosphate pathway - Escherichia coli O26:H11 11368 (EHEC)
KEGG pathway eoj00030
Organism: Escherichia coli O26:H11 11368 (EHEC) (Prokaryotes > Bacteria > Enterobacteria > Escherichia)
Derived from the reference map by orthology, which does not show that the pathway is active here.
Class: Metabolism > Carbohydrate metabolism

[Pentose phosphate pathway (Pentose phosphate cycle) (module M00004, complete in this genome)]
Step 1: beta-D-Glucose 6-phosphate => D-Glucono-1,5-lactone 6-phosphate. beta-D-Glucose 6-phosphate + NADP+ <=> D-Glucono-1,5-lactone 6-phosphate + NADPH + H+ (R02736, EC 1.1.1.363, 1.1.1.49). Catalysed by glucose-6-phosphate 1-dehydrogenase: zwf (ECO26_2690). Alternatively: beta-D-Glucose 6-phosphate + NAD+ <=> D-Glucono-1,5-lactone 6-phosphate + NADH + H+ (R10907, EC 1.1.1.363). Catalysed by glucose-6-phosphate 1-dehydrogenase: zwf.
Step 2: D-Glucono-1,5-lactone 6-phosphate => 6-Phospho-D-gluconate. D-Glucono-1,5-lactone 6-phosphate + H2O <=> 6-Phospho-D-gluconate (R02035, EC 3.1.1.31). Catalysed by 6-phosphogluconolactonase: ybhE (ECO26_0821).
Step 3: 6-Phospho-D-gluconate => D-Ribulose 5-phosphate. 6-Phospho-D-gluconate + NADP+ <=> D-Ribulose 5-phosphate + CO2 + NADPH + H+ (R01528, EC 1.1.1.44). Catalysed by 6-phosphogluconate dehydrogenase: gnd (ECO26_2940). Alternatively: 6-Phospho-D-gluconate + NAD+ <=> D-Ribulose 5-phosphate + CO2 + NADH + H+ (R10221, EC 1.1.1.343). Catalysed by 6-phosphogluconate dehydrogenase: gnd.
Step 4: D-Ribulose 5-phosphate <=> D-Xylulose 5-phosphate (R01529, EC 5.1.3.1). Catalysed by ribulose-phosphate 3-epimerase: rpe (ECO26_4474).
Step 5: From the product of step 3: D-Ribulose 5-phosphate <=> D-Ribose 5-phosphate. D-Ribose 5-phosphate <=> D-Ribulose 5-phosphate (R01056, EC 5.3.1.6). Catalysed by ribose 5-phosphate isomerase A: rpiA (ECO26_4002); ribose 5-phosphate isomerase B: ECO26_5203.
Step 6: D-Ribose 5-phosphate + D-Xylulose 5-phosphate <=> Sedoheptulose 7-phosphate + D-Glyceraldehyde 3-phosphate. Sedoheptulose 7-phosphate + D-Glyceraldehyde 3-phosphate <=> D-Ribose 5-phosphate + D-Xylulose 5-phosphate (R01641, EC 2.2.1.1). Catalysed by transketolase: tktB (ECO26_3508), tktA (ECO26_4026).
Step 7: Sedoheptulose 7-phosphate + D-Glyceraldehyde 3-phosphate <=> D-Erythrose 4-phosphate + D-Fructose 6-phosphate (R08575, EC 2.2.1.2). Catalysed by transaldolase: talB (ECO26_0008), talA (ECO26_3507).
Step 8: D-Erythrose 4-phosphate + D-Xylulose 5-phosphate <=> D-Fructose 6-phosphate + D-Glyceraldehyde 3-phosphate. D-Fructose 6-phosphate + D-Glyceraldehyde 3-phosphate <=> D-Erythrose 4-phosphate + D-Xylulose 5-phosphate (R01067, EC 2.2.1.1). Catalysed by transketolase: tktB, tktA.
Step 9: D-Fructose 6-phosphate <=> alpha-D-Glucose 6-phosphate. alpha-D-Glucose 6-phosphate <=> D-Fructose 6-phosphate (R13199, EC 5.3.1.9). Catalysed by glucose-6-phosphate isomerase: pgi (ECO26_5140).
Step 10: alpha-D-Glucose 6-phosphate <=> beta-D-Glucose 6-phosphate (R02739, EC 5.3.1.9). Catalysed by glucose-6-phosphate isomerase: pgi.

[Entner-Doudoroff pathway, glucose-6P => glyceraldehyde-3P + pyruvate (module M00008, complete in this genome)]
Step 1: beta-D-Glucose 6-phosphate => D-Glucono-1,5-lactone 6-phosphate. Reaction R02736 (zwf), as in step 1 of module M00004.
Step 2: D-Glucono-1,5-lactone 6-phosphate => 6-Phospho-D-gluconate. Reaction R02035 (ybhE), as in step 2 of module M00004.
Step 3: 6-Phospho-D-gluconate => 2-Dehydro-3-deoxy-6-phospho-D-gluconate. 6-Phospho-D-gluconate <=> 2-Dehydro-3-deoxy-6-phospho-D-gluconate + H2O (R02036, EC 4.2.1.12). Catalysed by phosphogluconate dehydratase: edd (ECO26_2689).
Step 4: 2-Dehydro-3-deoxy-6-phospho-D-gluconate <=> D-Glyceraldehyde 3-phosphate + Pyruvate (R05605, EC 4.1.2.14). Catalysed by 2-dehydro-3-deoxyphosphogluconate aldolase / (4S)-4-hydroxy-2-oxoglutarate aldolase: eda (ECO26_2688); 2-dehydro-3-deoxy-phosphogluconate aldolase: ECO26_4028.

[Formaldehyde assimilation, ribulose monophosphate pathway (module M00345, partly present)]
Step 1: D-Ribulose 5-phosphate + Formaldehyde <=> D-arabino-Hex-3-ulose 6-phosphate. Reaction R05338. No gene is listed for this step.
Step 2: D-arabino-Hex-3-ulose 6-phosphate <=> D-Fructose 6-phosphate. Reaction R05339. No gene is listed for this step.
Step 3: D-Fructose 6-phosphate => D-Fructose 1,6-bisphosphate. ATP + D-Fructose 6-phosphate <=> ADP + D-Fructose 1,6-bisphosphate (R00756, EC 2.7.1.11). Catalysed by 6-phosphofructokinase 1: pfkA (ECO26_4669); 6-phosphofructokinase 2: pfkB (ECO26_2496).
Step 4: D-Fructose 1,6-bisphosphate <=> D-Glyceraldehyde 3-phosphate. D-Fructose 1,6-bisphosphate <=> Glycerone phosphate + D-Glyceraldehyde 3-phosphate (R01068, EC 4.1.2.13). Catalysed by fructose-bisphosphate aldolase, class II: fbaA (ECO26_4012); fructose-bisphosphate aldolase, class I: fbaB (ECO26_3006).

[Further reactions]
- D-Ribose 5-phosphate <=> 5-Phospho-alpha-D-ribose 1-diphosphate. ATP + D-Ribose 5-phosphate <=> AMP + 5-Phospho-alpha-D-ribose 1-diphosphate (R01049, EC 2.7.6.1). Catalysed by ribose-phosphate pyrophosphokinase: prsA (ECO26_1720).
- 2-Dehydro-3-deoxy-D-gluconate => 2-Dehydro-3-deoxy-6-phospho-D-gluconate. ATP + 2-Dehydro-3-deoxy-D-gluconate <=> ADP + 2-Dehydro-3-deoxy-6-phospho-D-gluconate (R01541, EC 2.7.1.45). Catalysed by 2-dehydro-3-deoxygluconokinase: kdgK (ECO26_4616).
- D-Fructose 1,6-bisphosphate => D-Fructose 6-phosphate. D-Fructose 1,6-bisphosphate + H2O <=> D-Fructose 6-phosphate + Orthophosphate (R00762, EC 3.1.3.11). Catalysed by fructose-1,6-bisphosphatase II: yggF (ECO26_4022), glpX (ECO26_4660); fructose-1,6-bisphosphatase I: fbp (ECO26_5399).
- alpha-D-Glucose 6-phosphate <=> beta-D-Fructose 6-phosphate (R02740, EC 5.3.1.9). Catalysed by glucose-6-phosphate isomerase: pgi.
- D-Gluconic acid => 6-Phospho-D-gluconate. ATP + D-Gluconic acid <=> ADP + 6-Phospho-D-gluconate (R01737, EC 2.7.1.12). Catalysed by gluconokinase: gntK (ECO26_4526).
- D-Gluconic acid <=> 2-Keto-D-gluconic acid. D-Gluconic acid + NADP+ <=> 2-Keto-D-gluconic acid + NADPH + H+ (R01739, EC 1.1.1.215). Catalysed by glyoxylate/hydroxypyruvate/2-ketogluconate reductase: tiaE (ECO26_5048).
- D-Ribose <=> D-Ribose 5-phosphate. ATP + D-Ribose <=> ADP + D-Ribose 5-phosphate (R01051, EC 2.7.1.15). Catalysed by ribokinase: rbsK (ECO26_4826).
- alpha-D-Ribose 1-phosphate <=> D-Ribose 5-phosphate (R01057, EC 5.4.2.2, 5.4.2.7). Catalysed by phosphoglucomutase: pgm (ECO26_0753); phosphopentomutase: yhfW (ECO26_4468), deoB (ECO26_5589).
- 2-Deoxy-D-ribose 1-phosphate <=> 2-Deoxy-D-ribose 5-phosphate (R02749, EC 5.4.2.7). Catalysed by phosphopentomutase: yhfW, deoB.
- 2-Deoxy-D-ribose 5-phosphate <=> D-Glyceraldehyde 3-phosphate. 2-Deoxy-D-ribose 5-phosphate <=> D-Glyceraldehyde 3-phosphate + Acetaldehyde (R01066, EC 4.1.2.4). Catalysed by deoxyribose-phosphate aldolase: deoC (ECO26_5587).
- Deoxyribose <=> 2-Deoxy-D-ribose 5-phosphate. 2-Deoxy-D-ribose 5-phosphate + ADP <=> Deoxyribose + ATP (R02750, EC 2.7.1.15). Catalysed by ribokinase: rbsK.
- D-Glucose => D-Glucono-1,5-lactone. D-Glucose + Ubiquinone <=> D-Glucono-1,5-lactone + Ubiquinol (R06620, EC 1.1.5.2). Catalysed by quinoprotein glucose dehydrogenase: gcd (ECO26_0126).
- D-Ribose 1,5-bisphosphate => 5-Phospho-alpha-D-ribose 1-diphosphate. D-Ribose 1,5-bisphosphate + ATP <=> 5-Phospho-alpha-D-ribose 1-diphosphate + ADP (R06836, EC 2.7.4.23). Catalysed by ribose 1,5-bisphosphokinase: phnN (ECO26_5207).
- 2-Amino-2-deoxy-D-gluconate => D-Glucosaminate-6-phosphate. 2-Amino-2-deoxy-D-gluconate + Protein N(pi)-phospho-L-histidine <=> D-Glucosaminate-6-phosphate + Protein histidine (R10407, EC 2.7.1.203). Catalysed by D-glucosaminate PTS system EIIA component: ECO26_4033; D-glucosaminate PTS system EIIB component: ECO26_4032; D-glucosaminate PTS system EIIC component: ECO26_4031; D-glucosaminate PTS system EIID component: ECO26_4030.
- D-Glucosaminate-6-phosphate => 2-Dehydro-3-deoxy-6-phospho-D-gluconate. D-Glucosaminate-6-phosphate <=> 2-Dehydro-3-deoxy-6-phospho-D-gluconate + Ammonia (R10408, EC 4.3.1.29). Catalysed by D-glucosaminate-6-phosphate ammonia-lyase: ECO26_4029.

[Modules complete in this genome]
- Glucuronate degradation, glucuronate => pyruvate + glyceraldehyde-3P (M00061)
- Pentose phosphate pathway (Pentose phosphate cycle) (M00004)
- PRPP biosynthesis, ribose-5P => PRPP (M00005)
- Pentose phosphate pathway, oxidative phase, glucose-6P => ribulose-5P (M00006)
- Pentose phosphate pathway, non-oxidative phase, fructose-6P => ribose-5P (M00007)
- Entner-Doudoroff pathway, glucose-6P => glyceraldehyde-3P + pyruvate (M00008)
- Galacturonate degradation, bacteria, galacturonate => pyruvate + glyceraldehyde-3P (M00631)
